One subsystem of 121114_Recon2betaRecon (opencobra/cobratoolbox), a genome-scale metabolic model of Homo sapiens: 173 reactions and 121 genes.

reaction | equation | compartment | EC | gene rule | PMID
R group phosphotase 1 | ATP(4-) + CoA + R total → AMP + Diphosphate + R total Coenzyme A | cytosol | - | - | -
R group phosphotase 2 | ATP(4-) + CoA + R total 2 position → AMP + Diphosphate + R total 2 coenzyme A | cytosol | - | - | -
R group phosphotase 3 | ATP(4-) + CoA + R total 3 position → AMP + Diphosphate + R total 3 Coenzyme A | cytosol | - | - | -
Acetate:CoA ligase (AMP-forming) Pyruvate metabolism EC:6.2.1.1 | ATP(4-) + H+ + acetate → Diphosphate + Acetyl adenylate | cytosol | 6.2.1.1 | - | 10843999, 14086739, 238571, 2901103
Acetyl adenylate:CoA ligase (AMP-forming) Pyruvate metabolism EC:6.2.1.1 | CoA + Acetyl adenylate → H+ + AMP + Acetyl-CoA | cytosol | 6.2.1.1 | ACOT12 | 10843999, 14086739, 238571, 2901103
Succinyl-CoA:glycine C-succinyl-transferase(decarboxylating) EC:2.3.1.37 | Glycine + Succinyl-CoA ⇌ CoA + 2-Amino-3-oxoadipate | mitochondrion | 2.3.1.37 | (AV717590.1) or (ENTPD1) or (ENTPD3) or (ENTPD8) | 7592562
Succinyl-CoA:glycine C-succinyl-transferase(decarboxylating) EC:2.3.1.37 | H+ + 2-Amino-3-oxoadipate ⇌ CO2 + 5-Amino-4-oxopentanoate | mitochondrion | 2.3.1.37 | (BE966236.1) or (RRM1) or (RRM2) or (RRM2B) | 7592562
Glycerone phosphate phosphohydrolase (alkaline optimum) EC:3.1.3.1 | H2O + glycerone phosphate(2-) ⇌ phosphate + glycerone | extracellular space | 3.1.3.1 | (ACSS1) or (ACSS2) or (ACSS3) | 1730777, 3042787
Glycerol:NADP+ oxidoreductase Glycerolipid metabolism EC:1.1.1.72 EC:1.1.1.2 | NADP+ + Glycerol → H+ + NADPH + D-glyceraldehyde | mitochondrion | 1.1.1.72 | (DHFR) or (HG2846-HT2983.1) | 11716357, 6753936, 6815419, 8916913, 9693960
D-Glyceraldehyde:NAD+ oxidoreductase Glycerolipid metabolism EC:1.2.1.3 | H2O + NAD+ + D-glyceraldehyde → 2 H+ + NADH + D-glycerate | mitochondrion | 1.2.1.3 | DCK | 12705826, 170276, 6189823, 6285247, 8155713
ATP:(R)-glycerate 3-phosphotransferase Glycine, serine and threonine metabolism EC:2.7.1.31 | ATP(4-) + D-glycerate → H+ + ADP + (2R)-2-hydroxy-3-(phosphonatooxy)propanoate | mitochondrion | 2.7.1.31 | (AA526438.1) or (H17063.1) or (MECR) or (PECR) | 16753811, 216417, 2537226, 6252205
ATP:D-galactose 1-phosphotransferase Galactose metabolism EC:2.7.1.6 | ATP(4-) + D-Galactose → ADP + H+ + Galactose-1P | cytosol | 2.7.1.6 | - | 8908517
UDPglucose:alpha-D-galactose-1-phosphate uridylyltransferase Galactose metabolism / Nucleotide sugars metabolism EC:2.7.7.12 | UDPglucose + Galactose-1P → UDP-D-galactose(2-) + D-Glucose 1-phosphate | cytosol | 2.7.7.12 | CBS | 10993714
CMP-N-acetylneuraminate,ferrocytochrome-b5:oxygen oxidoreductase (N-acetyl-hydroxylating) Aminosugars metabolism EC:1.14.18.2 | O2 + H+ + NADH + CMP-N-acetyl-beta-neuraminate(2-) ⇌ H2O + NAD+ + (2R,4S,5R,6R)-2-[({[(2R,3S,4R,5R)-5-(4-amino-2-oxo-1,2-dihydropyrimidin-1-yl)-3,4-dihydroxyoxolan-2-yl]methoxy}phosphinato)oxy]-4-hydroxy-5-(2-hydroxyacetamido)-6-[(1R,2R)-1,2,3-trihydroxypropyl]oxane-2-carboxylate | cytosol | 1.14.18.2 | AFMID | 11211935, 2249689, 8112313
cytidine monophospho-N-acetylneuraminic acid hydroxylase  EC:1.14.18.2 | O2 + H+ + NADPH + CMP-N-acetyl-beta-neuraminate(2-) ⇌ H2O + NADP+ + (2R,4S,5R,6R)-2-[({[(2R,3S,4R,5R)-5-(4-amino-2-oxo-1,2-dihydropyrimidin-1-yl)-3,4-dihydroxyoxolan-2-yl]methoxy}phosphinato)oxy]-4-hydroxy-5-(2-hydroxyacetamido)-6-[(1R,2R)-1,2,3-trihydroxypropyl]oxane-2-carboxylate | cytosol | 1.14.18.2 | (ACP1) or (ACP2) or (ACP5) or (ACP6) or (ACP3) or (AI191472.1) or (ALPI) or (ALPL) or (ALPP) or (ALPG) | 10052592, 1964451, 2249689
CTP:N-acylneuraminate cytidylyltransferase Aminosugars metabolism EC:2.7.7.43 | CTP + NeuNGc ⇌ Diphosphate + (2R,4S,5R,6R)-2-[({[(2R,3S,4R,5R)-5-(4-amino-2-oxo-1,2-dihydropyrimidin-1-yl)-3,4-dihydroxyoxolan-2-yl]methoxy}phosphinato)oxy]-4-hydroxy-5-(2-hydroxyacetamido)-6-[(1R,2R)-1,2,3-trihydroxypropyl]oxane-2-carboxylate | cytosol | 2.7.7.43 | (AI539321.1) or (QPRT) | 1577759, 422125, 4288894, 4803836, 9689047
citrate hydro-lyase Citrate cycle (TCA cycle) / Glyoxylate and dicarboxylate metabolism EC:4.2.1.4 | Citrate ⇌ H2O + cis-aconitate(3-) | mitochondrion | 4.2.1.4 | (AI761708.1) or (AMT) or (DLD) or (GLDC) | 15263083, 16511074
isocitrate hydro-lyase Citrate cycle (TCA cycle) / Glyoxylate and dicarboxylate metabolism EC:4.2.1.3 | Isocitrate ⇌ H2O + cis-aconitate(3-) | mitochondrion | 4.2.1.3 | QDPR | 15263083, 16511074
Propanoate:CoA ligase (AMP-forming) Propanoate metabolism EC:6.2.1.1 EC:6.2.1.17 | ATP(4-) + H+ + propionate ⇌ Diphosphate + Propinol adenylate | cytosol | - | (MTHFR) or (HG4234-HT4504.1) | 10843999, 1924964, 2009071, 2884217, 7341659
Propinol adenylate:CoA ligase (AMP-forming) Propanoate metabolism EC:6.2.1.17 EC:6.2.1.1 | CoA + Propinol adenylate ⇌ 2 H+ + AMP + Propanoyl-CoA | cytosol | 6.2.1.17 | GPD2 | 10843999, 1924964, 2009071, 2884217, 7341659
Propanoate:CoA ligase (AMP-forming) Propanoate metabolism EC:6.2.1.1 EC:6.2.1.17 | H+ + ATP(4-) + propionate ⇌ Diphosphate + Propinol adenylate | mitochondrion | - | (AA664770.1) or (AI684467.1) or (GMPS) | 10843999, 1924964, 2009071, 2884217, 7341659
Propinol adenylate:CoA ligase (AMP-forming) Propanoate metabolism EC:6.2.1.17 | CoA + Propinol adenylate ⇌ 2 H+ + Propanoyl-CoA + AMP(2-) | mitochondrion | 6.2.1.17 | - | 10843999, 1924964, 2009071, 2884217, 7341659
Propanoyl-CoA:(acceptor) 2,3-oxidoreductase beta-Alanine metabolism EC:1.3.3.6 EC:1.3.99.3 | Propanoyl-CoA + ubiquinone-10 → Ubiquinol-10 + acryloyl-CoA(4-) | mitochondrion | 1.3.99.3 | (ACAA1) or (ACAA2) or (HADHB) or (MYO5B) | 10502673, 3597357, 4062874
Lactose 6-phosphate galactohydrolase Galactose metabolism EC:3.2.1.23 | H2O + Lactose-6P ⇌ 2 H+ + phosphate + Lactose | extracellular space | 3.2.1.23 | - | 3109378
pyruvate:[dihydrolipoyllysine-residue acetyltransferase]-lipoyllysine 2-oxidoreductase (decarboxylating, acceptor-acetylating) EC:1.2.4.1 | H+ + pyruvate + lipoamide → CO2 + S-Acetyldihydrolipoamide | mitochondrion | 1.2.4.1 | - | 18032470, 2323578, 2748588
acetyl-CoA:enzyme N6-(dihydrolipoyl)lysine S-acetyltransferase Glycolysis / Gluconeogenesis / Alanine and aspartate metabolism / Pyruvate metabolism EC:2.3.1.12 | CoA + S-Acetyldihydrolipoamide → Acetyl-CoA + dihydrolipoamide | mitochondrion | 2.3.1.12 | SLC25A1 | 12108679, 14741190
EC:2.3.1.16 | CoA + 3-oxolaur-cis-5-enoyl-CoA ⇌ Acetyl-CoA + cis-dodec-3-enoyl-CoA(4-) | mitochondrion | 2.3.1.86 | - | -
succinyl-CoA:enzyme N6-(dihydrolipoyl)lysine S-succinyltransferase Citrate cycle (TCA cycle) EC:2.3.1.61 | Succinyl-CoA + dihydrolipoamide ⇌ CoA + S-Succinyldihydrolipoamide | mitochondrion | 2.3.1.61 | (AF116616.1) or (PRO1933.1) or (SCD) or (SCD5) | 8076640, 9620315
2-oxoglutarate dehydrogenase E1 component Citrate cycle (TCA cycle) EC:1.2.4.2 | lipoamide + 3-Carboxy-1-hydroxypropyl-ThPP ⇌ Thiamine diphosphate + S-Succinyldihydrolipoamide | mitochondrion | 1.2.4.2 | SLC27A5 | 10676873
2-oxoglutarate dehydrogenase E1 component Citrate cycle (TCA cycle) EC:1.2.4.2 | H+ + 2-Oxoglutarate + Thiamine diphosphate ⇌ CO2 + 3-Carboxy-1-hydroxypropyl-ThPP | mitochondrion | 1.2.4.2 | - | 10676873, 3207422
3-methyl-2-oxobutanoate:[dihydrolipoyllysine-residue (2-methylpropanoyl)transferase] lipoyllysine 2-oxidoreductase (decarboxylating, acceptor-2-methylpropanoylating) EC:1.2.4.4 | H+ + 3-methyl-2-oxobutanoate + lipoamide → CO2 + S-(2-Methylpropanoyl)-dihydrolipoamide | mitochondrion | 1.2.4.4 | - | 11839747, 12387880, 15576032
4-methyl-2-oxopentanoate:[dihydrolipoyllysine-residue (2-methylpropanoyl)transferase] lipoyllysine 2-oxidoreductase (decarboxylating, acceptor-2-methylpropanoylating) EC:1.2.4.4 | H+ + 4-methyl-2-oxopentanoate + lipoamide → CO2 + S-(3-Methylbutanoyl)-dihydrolipoamide | mitochondrion | 1.2.4.4 | - | 11839747, 12387880, 15576032
3-methylbutanoyl-CoA:enzyme N6-(dihydrolipoyl)lysine S-(3-methylbutanoyl)transferase Valine, leucine and isoleucine degradation EC:2.3.1.168 | CoA + S-(3-Methylbutanoyl)-dihydrolipoamide → Isovaleryl-CoA + dihydrolipoamide | mitochondrion | 2.3.1.168 | - | 1943690
Isomaltose 6-alpha-D-glucanohydrolase Starch and sucrose metabolism EC:3.2.1.10 | H2O + Isomaltose ⇌ 2 D-glucose | extracellular space | 3.2.1.10 | - | 17194452
3-Ketolactose galactohydrolase Galactose metabolism EC:3.2.1.23 | H2O + 3-Ketolactose ⇌ D-glucose + 3-Keto-beta-D-galactose | extracellular space | 3.2.1.23 | FASN | 3109378
D-Glyceraldehyde:NAD+ oxidoreductase Glycerolipid metabolism EC:1.2.1.3 | H2O + NAD+ + D-Glyceraldehyde ⇌ 2 H+ + NADH + D-glycerate | cytosol | 1.2.1.3 | - | 12705826, 170276, 6189823, 6285247, 8155713
ATP:(R)-glycerate 3-phosphotransferase Glycine, serine and threonine metabolism EC:2.7.1.31 | ATP(4-) + D-glycerate → ADP + H+ + 3-Phospho-D-glycerate | cytosol | 2.7.1.31 | (ACOT2) or (ACOT4) or (ACOT7) or (BAAT) or (EGFL8) or (ESPN) or (PPT1) or (PPT2) or (R33828.1) | 16753811, 216417, 2537226, 6252205
N-acetylneuraminate,ferrocytochrome-b5:oxygen oxidoreductase (N-acetyl-hydroxylating) Aminosugars metabolism EC:1.14.18.2 | H2O + O2 + NAD+ + 3 N-acetylneuraminate ⇌ H+ + NADH + 3 NeuNGc | cytosol | 1.14.18.2 | (BCKDHB) or (TMEM91) | 11522391, 12192086
ATP:Sedoheptulose 7-phosphate 1-phosphotransferase EC:2.7.1.11 | ATP(4-) + Sedoheptulose 7-phosphate ⇌ ADP + H+ + sedoheptulose 1,7-bisphosphate(4-) | cytosol | 2.7.1.11 | (AI934540.1) or (PNPO) or (W74642.1) | 4084320, 4272358
Sedoheptulose 1,7-bisphosphate D-glyceraldehyde-3-phosphate-lyase Carbon fixation EC:4.1.2.13 | sedoheptulose 1,7-bisphosphate(4-) ⇌ Dihydroxyacetone phosphate + D-Erythrose 4-phosphate | cytosol | 4.1.2.13 | (AI934540.1) or (PNPO) or (W74642.1) | 10214945, 2198022, 4052378, 4084320, 6952783
UTP:Sedoheptulose 7-phosphate 1-phosphotransferase EC:2.7.1.11 | UTP + Sedoheptulose 7-phosphate ⇌ H+ + UDP + sedoheptulose 1,7-bisphosphate(4-) | cytosol | 2.7.1.11 | SI | 11945275
Isocitrate:NADP+ oxidoreductase (decarboxylating) Citrate cycle (TCA cycle) EC:1.1.1.42 | NADP+ + Isocitrate ⇌ H+ + NADPH + oxalatosuccinate(3-) | cytosol | 1.1.1.42 | (AA081045.1) or (AI620219.1) or (ALDH1B1) or (ALDH2) or (ALDH3A2) or (ALDH7A1) or (ALDH9A1) or (AU149534.1) or (T83654.1) | 10521434, 16489927, 9866202
Oxalosuccinate:NADP+ oxidoreductase (decarboxylating) Citrate cycle (TCA cycle) EC:1.1.1.42 | H+ + oxalatosuccinate(3-) ⇌ 2-Oxoglutarate + CO2 | cytosol | 1.1.1.42 | (GPT) or (GPT2) | 16489927, 9866202
Isocitrate:NADP+ oxidoreductase (decarboxylating) Citrate cycle (TCA cycle) EC:1.1.1.42 | NADP+ + Isocitrate ⇌ H+ + NADPH + oxalatosuccinate(3-) | mitochondrion | 1.1.1.42 | (AA081045.1) or (AI620219.1) or (ALDH1B1) or (ALDH2) or (ALDH3A2) or (ALDH7A1) or (ALDH9A1) or (AU149534.1) or (T83654.1) | 10521434, 16489927, 9866202
Oxalosuccinate:NADP+ oxidoreductase (decarboxylating) Citrate cycle (TCA cycle) EC:1.1.1.42 | H+ + oxalatosuccinate(3-) ⇌ 2-Oxoglutarate + CO2 | mitochondrion | 1.1.1.42 | (AI971036.1) or (IDH1) or (IDH2) | 16489927, 9866202
2-oxoglutarate:[dihydrolipoyllysine-residue succinyltransferase]-lipoyllysine 2-oxidoreductase (decarboxylating, acceptor-succinylating) EC:1.2.4.2 | H+ + 2-Oxoglutarate + lipoamide → CO2 + S-Succinyldihydrolipoamide | mitochondrion | 1.2.4.2 | - | 10676873
EC:1.1.1.42 | NAD+ + Isocitrate ⇌ H+ + NADH + oxalatosuccinate(3-) | mitochondrion | 1.1.1.42 | XDH | 10521434, 16489927, 18484410, 9866202
Isocitrate:NADP+ oxidoreductase (decarboxylating) Citrate cycle (TCA cycle) EC:1.1.1.42 | NADP+ + isocitrate(3-) ⇌ H+ + NADPH + oxalatosuccinate(3-) | peroxisome | 1.1.1.42 | XDH | 10521434, 16489927, 9866202
Oxalosuccinate:NADP+ oxidoreductase (decarboxylating) Citrate cycle (TCA cycle) EC:1.1.1.42 | H+ + oxalatosuccinate(3-) ⇌ 2-oxoglutarate(2-) + CO2 | peroxisome | 1.1.1.42 | (AI971036.1) or (IDH1) or (IDH2) | 16489927, 9866202
2-Oxoadipate:lipoamde 2-oxidoreductase(decarboxylating and acceptor-succinylating) Lysine degradation EC:1.2.4.2 | H+ + 2-oxoadipate(2-) + lipoamide → CO2 + S-Glutaryldihydrolipoamide | mitochondrion | 1.2.4.2 | - | 10676873
Glutaryl-CoA:dihydrolipoamide S-succinyltransferase Lysine degradation EC:2.3.1.61 | CoA + S-Glutaryldihydrolipoamide → glutaryl-CoA(5-) + dihydrolipoamide | mitochondrion | 2.3.1.61 | SLC25A1 | 9620315
Phenylacetaldehyde:NAD+ oxidoreductase Phenylalanine metabolism / Styrene degradation EC:1.2.1.5 EC:1.2.1.39 | H2O + NAD+ + phenylacetaldehyde ⇌ 2 H+ + NADH + phenylacetate | mitochondrion | 1.2.1.5 | XDH | 15230339
Aldehyde:NADP+ oxidoreductase Phenylalanine metabolism EC:1.2.1.5 | H2O + NADP+ + phenylacetaldehyde ⇌ 2 H+ + NADPH + phenylacetate | mitochondrion | 1.2.1.5 | (AV727381.1) or (CYC1) or (H94367.1) or (UQCR10) or (UQCR11) or (UQCRB) or (UQCRC1) or (UQCRC2) or (UQCRFS1) or (UQCRH) or (UQCRQ) | 17379813, 18621017
4-Nitrophenyl phosphate phosphohydrolase gamma-Hexachlorocyclohexane degradation EC:3.1.3.2 EC:3.1.3.41 EC:3.1.3.1 | H2O + 4-nitrophenyl phosphate(2-) ⇌ 4-nitrophenolate + phosphate | extracellular space | 3.1.3.41 | (ALDH1A3) or (ALDH3A1) or (ALDH3B1) or (ALDH3B2) or (U37519.1) | 11797369, 1730777, 388794
L-Fucose ketol-isomerase Fructose and mannose metabolism EC:5.3.1.25 | L-fucose → L-Fuculose | cytosol | 5.3.1.25 | - | 457669, 5050937
CTP:D-Tagatose 6-phosphate 1-phosphotransferase Galactose metabolism EC:2.7.1.11 | CTP + D-tagatofuranose 6-phosphate(2-) ⇌ H+ + CDP + D-tagatofuranose 1,6-bisphosphate(4-) | cytosol | 2.7.1.11 | - | 131802, 1810251, 193556, 2987258, 6091737
ITP:D-Tagatose 6-phosphate 1-phosphotransferase Galactose metabolism EC:2.7.1.11 | ITP(3-) + D-tagatofuranose 6-phosphate(2-) ⇌ H+ + IDP(3-) + D-tagatofuranose 1,6-bisphosphate(4-) | cytosol | 2.7.1.11 | AOX1 | 131802, 1810251
Galactosylglycerol galactohydrolase Galactose metabolism EC:3.2.1.22 EC:3.2.1.23 | H2O + Galactosylglycerol ⇌ D-Galactose + Glycerol | extracellular space | 3.2.1.23 | - | 3569296
D-Galactosyl-N-acetyl-D-galactosaminyl-(N-acetylneuraminyl)-D- galactosyl-D-glucosylceramide galactohydrolase EC:3.2.1.23 | H2O + GM1-pool ⇌ D-Galactose + GM2-pool | extracellular space | 3.2.1.23 | - | 12133002, 4475632, 5810070
(5-Glutamyl)-peptide:amino-acid 5-glutamyltransferase Cyanoamino acid metabolism EC:2.3.2.2 | H+ + L-glutamate(1-) + L-3-Cyanoalanine ⇌ H2O + gamma-Glutamyl-beta-cyanoalanine | extracellular space | 2.3.2.2 | (CFAP410) or (MARK1) or (PFKL) or (PFKM) or (PFKP) | 1968061
(5-Glutamyl)-peptide:amino-acid 5-glutamyltransferase Cyanoamino acid metabolism EC:2.3.2.2 | H+ + L-glutamate(1-) + L-3-Cyanoalanine ⇌ H2O + CO2 + gamma-Glutamyl-3-aminopropiononitrile | extracellular space | 2.3.2.2 | (CFAP410) or (MARK1) or (PFKL) or (PFKM) or (PFKP) | 1968061
(S)-3-Methyl-2-oxopentanoate:[dihydrolipoyllysine-residue (2-methylpropanoyl)transferase] lipoyllysine 2-oxidoreductase (decarboxylating, acceptor-2-methylpropanoylating) EC:1.2.4.4 | H+ + 3-methyl-2-oxopentanoate + lipoamide → CO2 + S-(2-Methylbutanoyl)-dihydrolipoamide | mitochondrion | 1.2.4.4 | - | 11839747, 12387880, 15576032
(S)-2-methylbutanoyl-CoA:enzyme N6-(dihydrolipoyl)lysine S-(2-methylbutanoyl)transferase Valine, leucine and isoleucine degradation EC:2.3.1.168 | CoA + S-(2-Methylbutanoyl)-dihydrolipoamide → 2-methylbutanoyl-CoA(4-) + dihydrolipoamide | mitochondrion | 2.3.1.168 | SLC25A1 | 1943690
2-Amino-4-hydroxy-6-(erythro-1,2,3-trihydroxypropyl) dihydropteridine triphosphate phosphohydrolase (alkaline optimum) Folate biosynthesis EC:3.1.3.1 | 3 H2O + 7,8-dihydroneopterin 3'-triphosphate(4-) ⇌ 2 H+ + 3 phosphate + Dihydroneopterin | extracellular space | 3.1.3.1 | DBT | 1730777
(S)-3-Hydroxyhexadecanoyl-CoA hydro-lyase Fatty acid elongation in mitochondria / Fatty acid metabolism EC:4.2.1.17 | H2O + trans-Hexadec-2-enoyl-CoA → (S)-3-Hydroxyhexadecanoyl-CoA | mitochondrion | 4.2.1.17 | - | 8012501, 8188243
3,4-Dihydroxymandelaldehyde:NAD+ oxidoreductase Tyrosine metabolism EC:1.2.1.5 | H2O + NAD+ + 3,4-Dihydroxymandelaldehyde ⇌ 2 H+ + NADH + 3,4-Dihydroxymandelate | mitochondrion | 1.2.1.5 | (ACAA1) or (ACAA2) or (HADHB) or (MYO5B) | 10424772, 11958479, 3466164
3,4-Dihydroxymandelaldehyde:NADP+ oxidoreductase Tyrosine metabolism EC:1.2.1.5 | H2O + NADP+ + 3,4-Dihydroxymandelaldehyde ⇌ 2 H+ + NADPH + 3,4-Dihydroxymandelate | mitochondrion | 1.2.1.5 | FASN | 11790142, 12604221
3-Methoxy-4-hydroxyphenylacetaldehyde:NAD+ oxidoreductase Tyrosine metabolism EC:1.2.1.5 | H2O + NAD+ + (4-hydroxy-3-methoxyphenyl)acetaldehyde ⇌ 2 H+ + NADH + Homovanillate | mitochondrion | 1.2.1.5 | FASN | 17379813, 18621017
3-Methoxy-4-hydroxyphenylacetaldehyde:NADP+ oxidoreductase Tyrosine metabolism EC:1.2.1.5 | H2O + NADP+ + (4-hydroxy-3-methoxyphenyl)acetaldehyde ⇌ 2 H+ + NADPH + Homovanillate | mitochondrion | 1.2.1.5 | (ACAD8) or (ACAD9) or (ACADVL) | 1898068
3-Methoxy-4-hydroxyphenylglycolaldehyde:NAD+ oxidoreductase Tyrosine metabolism EC:1.2.1.5 | H2O + NAD+ + 3-Methoxy-4-hydroxyphenylglycolaldehyde ⇌ 2 H+ + NADH + 3-Methoxy-4-hydroxymandelate | mitochondrion | 1.2.1.5 | (ALPI) or (ALPL) or (ALPP) or (ALPG) | 17379813, 18621017
3-Methoxy-4-hydroxyphenylglycolaldehyde:NADP+ oxidoreductase Tyrosine metabolism EC:1.2.1.5 | H2O + NADP+ + 3-Methoxy-4-hydroxyphenylglycolaldehyde ⇌ 2 H+ + NADPH + 3-Methoxy-4-hydroxymandelate | mitochondrion | 1.2.1.5 | GCH1 | 17379813, 18621017
Uroporphyrinogen I carboxy-lyase Porphyrin and chlorophyll metabolism EC:4.1.1.37 | 4 H+ + UroporphyrinogenI ⇌ 4 CO2 + CoproporphyrinogenI | extracellular space | 4.1.1.37 | (EHHADH) or (HADH) or (HADHA) or (HSD17B10) or (HSD17B4) | 17360334
Formamidopyrimidine nucleoside triphosphate 7,8-8,9-dihydrolase Folate biosynthesis EC:3.5.4.16 | H2O + Formamidopyrimidine nucleoside triphosphate ⇌ 5 H+ + Formate + 2,5-Diaminopyrimidine nucleoside triphosphate | cytosol | 3.5.4.16 | (EHHADH) or (HADH) or (HADHA) or (HSD17B10) or (HSD17B4) | 10727395
3-Hydroxy-2-methylpropanoyl-CoA hydrolase EC:3.1.2.4 | H2O + 3-hydroxy-2-methylpropanoyl-CoA(4-) → H+ + CoA + 3-hydroxy-2-methylpropanoate | mitochondrion | 3.1.2.4 | (ECHS1) or (EHHADH) or (HADHA) | 11580916, 8188708
Spontaneous reaction | H2O + hydroxidodioxidosulfidosulfate(1-) → 2 H+ + sulfate + hydrosulfide | cytosol | 1.5.1.20 | AKR1C4 | 1119805, 2383427
Virtual reaction/potential definition | 2 H2O + 7 S-Adenosyl-L-methionine → 7 H+ + 7 S-Adenosyl-L-homocysteine + CO2 + 6 Activated methyl group | cytosol | - | (ALDH1A3) or (ALDH3A1) or (ALDH3B1) or (ALDH3B2) or (U37519.1) | 12810727, 6884990
Citrate oxaloacetate-lyase ((pro-3S)-CH2COO- -->acetate) Citrate cycle (TCA cycle) EC:4.1.3.6 | Citrate ⇌ acetate + Oxaloacetate | mitochondrion | 4.1.3.6 | - | 11741334
methylsterol monooxygenase Biosynthesis of steroids EC:1.14.13.72 | 2 O2 + H+ + NADPH + 14-demethyllanosterol ⇌ 2 H2O + NADP+ + 4alpha-Methylzymosterol-4-carboxylate | endoplasmic reticulum | 1.14.13.72 | - | 14653780, 6299366, 7430141
sterol-4alpha-carboxylate 3-dehydrogenase (decarboxylating) Biosynthesis of steroids EC:1.1.1.170 | NADP+ + 4alpha-Methylzymosterol-4-carboxylate ⇌ H+ + NADPH + CO2 + 3-Keto-4-methylzymosterol | endoplasmic reticulum | 1.1.1.170 | - | 10369263, 11969204, 12837764, 14506130, 7946524
hydroxysteroid (17-beta) dehydrogenase 7  Biosynthesis of steroids EC:1.1.1.270 | 3 H+ + NADP+ + 3-Keto-4-methylzymosterol ⇌ NADPH + 4alpha-Methylzymosterol | endoplasmic reticulum | 1.1.1.270 | - | 10544267, 12732193, 12829805
NAD(P) dependent steroid dehydrogenase-like  EC:1.1.1.170 | NAD(1-) + 4alpha-Methylzymosterol-4-carboxylate ⇌ H+ + CO2 + NADH(2-) + 3-Keto-4-methylzymosterol | endoplasmic reticulum | 1.1.1.170 | - | 10369263, 11969204, 12837764, 14506130, 7946524
Virtual reaction/potential definition | NADH(2-) ⇌ NAD(1-) + NADH-redox-potential | endoplasmic reticulum | - | - | 17466261
EC:3.1.1.13 | H2O + Cholesterol-ester-palm → H+ + cholesterol + palmitate | lysosome | 3.1.1.13 | - | 11230747, 8112342
EC:3.1.1.13 | H2O + Cholesterol-ester-stea → cholesterol + stearidonic acid C18:4, n-3 | lysosome | 3.1.1.13 | - | 11230747, 8112342
EC:3.1.1.13 | H2O + Cholesterol-ester-ol → H+ + cholesterol + oleate | lysosome | 3.1.1.13 | - | 11230747, 8112342
EC:3.1.1.13 | H2O + Cholesterol-ester-lin → H+ + cholesterol + linoleate | lysosome | 3.1.1.13 | - | 11230747, 8112342
EC:3.1.1.13 | H2O + Cholesterol-ester-arach → H+ + cholesterol + arachidonate | lysosome | 3.1.1.13 | - | 11230747, 8112342
EC:2.3.1.15 | Palmitoyl-CoA (n-C16:0CoA) + Glycerol 3-phosphate → CoA + 1-Acylglycerol-3P-palm | cytosol | 2.3.1.15 | - | 12573444, 17170135, 17389595
EC:2.3.1.15 | trans-Hexadec-2-enoyl-CoA + Glycerol 3-phosphate → CoA + 1-Acylglycerol-3P-palmn | cytosol | 2.3.1.15 | - | 12573444, 17170135, 17389595
EC:2.3.1.15 | Stearoyl-CoA (n-C18:0CoA) + Glycerol 3-phosphate → CoA + 1-Acylglycerol-3P-stea | cytosol | 2.3.1.15 | - | 12573444, 17170135, 17389595
EC:2.3.1.15 | linoleic coenzyme A + Glycerol 3-phosphate → CoA + 1-Acylglycerol-3P-lin | cytosol | 2.3.1.15 | - | 12573444, 17170135, 17389595
EC:2.3.1.15 | arachidonoyl-CoA(4-) + Glycerol 3-phosphate → CoA + 1-Acylglycerol-3P-arach | cytosol | 2.3.1.15 | - | 12573444, 17170135, 17389595
Postulated transport reaction | FADH2 [mitochondrion] + FAD [cytosol] ⇌ FAD [mitochondrion] + FADH2(2-) [cytosol] | several | 6.2.1.3 | - | 8584017
Virtual reaction/potential definition | FADH2(2-) ⇌ FAD + FADH-redox-potential | cytosol | - | - | 17466261
Virtual reaction/potential definition | H2O + ATP(4-) ⇌ ADP + phosphate + ATP-energy | cytosol | - | - | 17466261
Virtual reaction/potential definition | H2O + ATP(4-) ⇌ ADP + phosphate + ATP-energy | mitochondrion | - | - | 17466261
Virtual reaction/potential definition | NADH ⇌ NAD+ + NADH-redox-potential | cytosol | - | - | 17466261
Virtual reaction/potential definition | NADH ⇌ NAD+ + NADH-redox-potential | mitochondrion | - | - | 17466261
Virtual reaction/potential definition | NADH ⇌ NAD+ + NADH-redox-potential | peroxisome | - | - | 17466261
Virtual reaction/potential definition | NADPH ⇌ NADP+ + NADPH-redox-potential | endoplasmic reticulum | - | - | 17466261
Virtual reaction/potential definition | NADPH ⇌ NADP+ + NADPH-redox-potential | cytosol | - | - | 17466261
Virtual reaction/potential definition | NADPH ⇌ NADP+ + NADPH-redox-potential | mitochondrion | - | - | 17466261
Virtual reaction/potential definition | NADPH ⇌ NADP+ + NADPH-redox-potential | peroxisome | - | - | 17466261
Virtual reaction/potential definition | (2R,3S,4R,5R)-5-(6-amino-9H-purin-9-yl)-4-hydroxy-2-({[(sulfonatooxy)phosphinato]oxy}methyl)oxolan-3-yl phosphate ⇌ adenosine 3',5'-bismonophosphate(4-) + activated-sulphur | cytosol | - | - | 17466261
S-(hydroxymethyl)glutathione synthase Methane metabolism EC:4.4.1.22 | formaldehyde + Reduced glutathione ⇌ S-(hydroxymethyl)glutathione(1-) | cytosol | 4.4.1.22 | - | -
S-(hydroxymethyl)glutathione dehydrogenase Methane metabolism EC:1.1.1.284 | NAD+ + S-(hydroxymethyl)glutathione(1-) ⇌ H+ + NADH + S-formylglutathionate(1-) | cytosol | 1.1.1.284 | - | 18288723
amylo-1,6-glucosidase, 4-alpha-glucanotransferase  EC:2.4.1.25 | phosphorylase-limit dextrin (glycogenin-1,6{4[1,4-Glc], 4[1,4-Glc]}) → Glycogenin-G7G1 | cytosol | 2.4.1.25 | - | 12133002, 4475632, 5810070
amylo-1,6-glucosidase, 4-alpha-glucanotransferase  EC:3.2.1.33 | H2O + Glycogenin-G7G1 → D-glucose + glycogen, structure 3 (glycogenin-7[1,4-Glc]) | cytosol | 3.2.1.33 | - | 12133002, 4475632, 5810070
Carbonic acid hydro-lyase Nitrogen metabolism EC:4.2.1.1 | H+ + Bicarbonate ⇌ H2O + CO2 | extracellular space | 4.2.1.1 | - | 10938543, 11493685, 12713833, 12747791, 14640555, 17259996, 17504134, 17826101, 7011879, 7672338
EC:1.3.3.6 | Butanoyl-CoA + ubiquinone-10 → crotonoyl-CoA(4-) + Ubiquinol-10 | mitochondrion | 1.3.3.6 | - | 17603022, 1774065, 3597357, 6240978, 7876265
L-proline:(acceptor) oxidoreductase Arginine and proline metabolism EC:1.5.99.8 | Ubiquinol-10 + L-proline ⇌ 5 H+ + ubiquinone-10 + 1-Pyrroline-5-carboxylate | mitochondrion | - | - | 18506409
EC:2.3.1.86 | 2 O2 + 4 H+ + 2 NADPH + 2 malonyl-CoA(4-) + gamma-linolenoyl-CoA(4-) ⇌ 2 H2O + 2 NADP+ + 4 CO2 + 2 CoA + dihomo-gamma-linolenyl coenzyme A | endoplasmic reticulum | 2.3.1.86 | - | -
RE2848 | 5 H+ + 5 superoxide + 3 docosahexaenoate ⇌ 4 H2O + 3 11-peroxy-docosahexaenoate | cytosol | - | - | 10694406
RE2849 | 5 H+ + 5 superoxide + 3 docosahexaenoate ⇌ 4 H2O + 3 7-peroxy-docosahexaenoate | cytosol | - | - | 10694406
RE2850 | 5 H+ + 5 superoxide + 3 docosahexaenoate ⇌ 4 H2O + 3 14-peroxy-docosahexaenoate | cytosol | - | - | 10694406
RE2851 | 5 H+ + 5 superoxide + 3 docosahexaenoate ⇌ 4 H2O + 3 17-peroxy-docosahexaenoate | cytosol | - | - | 10694406
RE2852 | 5 H+ + 5 superoxide + 3 docosahexaenoate ⇌ 4 H2O + 3 10-peroxy-docosahexaenoate | cytosol | - | - | 10694406
RE2860 | O2 + L-ascorbate + 10-peroxy-docosahexaenoate → monodehydroascorbate(1-) + 14-hydroperoxy-H4-neuroprostane | cytosol | - | - | 10694406, 12088281
RE2872 | H+ + L-ascorbate + 14-hydroperoxy-H4-neuroprostane ⇌ H2O + dehydroascorbide(1-) + 14-hydroxy-E4-neuroprostane | cytosol | - | - | 10694406, 12088281
RE2866 | H+ + L-ascorbate + 7-hydroperoxy-H4-neuroprostane ⇌ H2O + dehydroascorbide(1-) + 7-hydroxy-E4-neuroprostane | cytosol | - | - | 10694406, 12088281
RE2867 | H+ + L-ascorbate + 7-hydroperoxy-H4-neuroprostane ⇌ H2O + dehydroascorbide(1-) + 7-hydroxy-D4-neuroprostane | cytosol | - | - | 10694406, 12088281
RE2868 | H+ + L-ascorbate + 11-hydroperoxy-H4-neuroprostane ⇌ H2O + dehydroascorbide(1-) + 11-hydroxy-E4-neuroprostane | cytosol | - | - | 10694406, 12088281
RE2869 | H+ + L-ascorbate + 11-hydroperoxy-H4-neuroprostane ⇌ H2O + dehydroascorbide(1-) + 11-hydroxy-D4-neuroprostane | cytosol | - | - | 10694406, 12088281
RE2870 | H+ + L-ascorbate + 10-hydroperoxy-H4-neuroprostane ⇌ H2O + dehydroascorbide(1-) + 10-hydroxy-E4-neuroprostane | cytosol | - | - | 10694406, 12088281
RE2871 | H+ + L-ascorbate + 10-hydroperoxy-H4-neuroprostane ⇌ H2O + dehydroascorbide(1-) + 10-hydroxy-D4-neuroprostane | cytosol | - | - | 10694406, 12088281
RE2873 | H+ + L-ascorbate + 14-hydroperoxy-H4-neuroprostane ⇌ H2O + dehydroascorbide(1-) + 14-hydroxy-D4-neuroprostane | cytosol | - | - | 10694406, 12088281
RE2874 | H+ + L-ascorbate + 13-hydroperoxy-H4-neuroprostane ⇌ H2O + dehydroascorbide(1-) + 13-hydroxy-E4-neuroprostane | cytosol | - | - | 10694406, 12088281
RE2878 | H+ + L-ascorbate + 20-hydroperoxy-H4-neuroprostane ⇌ H2O + dehydroascorbide(1-) + 20-hydroxy-D4-neuroprostane | cytosol | - | - | 10694406, 12088281
RE2880 | H+ + L-ascorbate + 20-hydroperoxy-H4-neuroprostane ⇌ H2O + dehydroascorbide(1-) + 20-hydroxy-E4-neuroprostane | cytosol | - | - | 10694406, 12088281
RE2853 | 5 H+ + 5 superoxide + 3 docosahexaenoate ⇌ 4 H2O + 3 16-peroxy-docosahexaenoate | cytosol | - | - | 10694406
RE2854 | 5 H+ + 5 superoxide + 3 docosahexaenoate ⇌ 4 H2O + 3 8-peroxy-docosahexaenoate | cytosol | - | - | 10694406
RE2856 | 7 O2 + 5 docosahexaenoate → 2 H2O + 4 11-peroxy-docosahexaenoate + 4-hydroperoxy-H4-neuroprostane | cytosol | - | - | 10694406, 12088281
RE2864 | 2 H+ + 4-hydroperoxy-H4-neuroprostane ⇌ H2O + 4-hydroxy-D4-neuroprostane | cytosol | - | - | 10694406, 12088281
RE2865 | 2 H+ + 4-hydroperoxy-H4-neuroprostane ⇌ H2O + 4-hydroxy-E4-neuroprostane | cytosol | - | - | 10694406, 12088281
RE2857 | 7 O2 + 5 docosahexaenoate → 2 H2O + 4 11-peroxy-docosahexaenoate + 7-hydroperoxy-H4-neuroprostane | cytosol | - | - | 10694406, 12088281
RE2858 | 7 O2 + 5 docosahexaenoate → 2 H2O + 4 14-peroxy-docosahexaenoate + 10-hydroperoxy-H4-neuroprostane | cytosol | - | - | 10694406, 12088281
RE2859 | 7 O2 + 5 docosahexaenoate → 2 H2O + 4 7-peroxy-docosahexaenoate + 11-hydroperoxy-H4-neuroprostane | cytosol | - | - | 10694406, 12088281
RE2861 | 7 O2 + 5 docosahexaenoate → 2 H2O + 4 17-peroxy-docosahexaenoate + 13-hydroperoxy-H4-neuroprostane | cytosol | - | - | 10694406, 12088281
RE2875 | 2 H+ + 13-hydroperoxy-H4-neuroprostane ⇌ H2O + 13-hydroxy-D4-neuroprostane | cytosol | - | - | 10694406, 12088281
RE2862 | 7 O2 + 5 docosahexaenoate → 2 H2O + 4 16-peroxy-docosahexaenoate + 20-hydroperoxy-H4-neuroprostane | cytosol | - | - | 10694406, 12088281
RE2863 | 7 O2 + 5 docosahexaenoate → 2 H2O + 4 14-peroxy-docosahexaenoate + 17-hydroperoxy-H4-neuroprostane | cytosol | - | - | 10694406, 12088281
RE2876 | 2 H+ + 17-hydroperoxy-H4-neuroprostane ⇌ H2O + 17-hydroxy-E4-neuroprostane | cytosol | - | - | 10694406, 12088281
RE2877 | 2 H+ + 17-hydroperoxy-H4-neuroprostane ⇌ H2O + 17-hydroxy-D4-neuroprostane | cytosol | - | - | 10694406, 12088281
oxaloacetate decarboxylase | H+ + Oxaloacetate → pyruvate + CO2 | cytosol | 1.1.1.38, 1.1.1.40, 4.1.1.3 | - | -
NADH:ferricytochrome-b5 oxidoreductase Aminosugars metabolism EC:1.6.2.2 | NADH + 2 Ferricytochrome b5 ⇌ NAD+ + 2 Ferrocytochrome b5 | cytosol | 1.6.2.2 | (AA532636.1) or (GSR) | 2500149, 6841358, 7294831, 8143727
steroyl-CoA,hydrogen-donor:oxygen oxidoreductase Polyunsaturated fatty acid biosynthesis EC:1.14.19.1 | O2 + Palmitoyl-CoA (n-C16:0CoA) + 2 Ferrocytochrome b5 ⇌ 2 H2O + 2 Ferricytochrome b5 + palmitoleyl-CoA(4-) | cytosol | 1.14.19.1 | - | 15907797, 17530838, 18286258
steroyl-CoA,hydrogen-donor:oxygen oxidoreductase Polyunsaturated fatty acid biosynthesis EC:1.14.19.1 | O2 + Stearoyl-CoA (n-C18:0CoA) + 2 Ferrocytochrome b5 ⇌ 2 H2O + Octadecenoyl-CoA (n-C18:1CoA) + 2 Ferricytochrome b5 | cytosol | 1.14.19.1 | (BE966236.1) or (RRM1) or (RRM2) or (RRM2B) | 15907797, 17530838, 18286258
EC:2.3.1.15 | Octadecenoyl-CoA (n-C18:1CoA) + Glycerol 3-phosphate → CoA + 1-Acylglycerol-3P-ol | cytosol | 2.3.1.15 | - | 12573444, 17170135, 17389595
L-Histidine:4-aminobutanoate ligase (AMP-forming) Urea cycle and metabolism of amino groups EC:6.3.2.11 | ATP(4-) + 4-Aminobutanoate + L-histidine → 2 H+ + AMP + Diphosphate + Homocarnosine | cytosol | 6.3.2.11 | - | 448355, 487087
alpha-Aminobutyryl histidine hydrolase Urea cycle and metabolism of amino groups EC:3.4.13.3 | H2O + Homocarnosine → 4-Aminobutanoate + L-histidine | cytosol | 3.4.13.3 | - | 2334521, 4026801
Gentisate aldehyde:NAD+ oxidoreductase Tyrosine metabolism EC:1.2.1.29 | H2O + NAD+ + Gentisate aldehyde ⇌ 2 H+ + NADH + 2,5-dihydroxybenzoate | cytosol | 1.2.1.29 | (DHFR) or (HG2846-HT2983.1) | 11569919, 16143537
aldehyde oxidase Tyrosine metabolism EC:1.2.3.1 | Hydrogen peroxide + H+ + 2,5-dihydroxybenzoate ⇌ H2O + O2 + Gentisate aldehyde | cytosol | 1.2.3.1 | (DHFR) or (HG2846-HT2983.1) | 11569919, 16143537
(S)-Methylmalonate semialdehyde:NAD+ oxidoreductase Valine, leucine and isoleucine degradation EC:1.2.1.3 | H2O + NAD+ + 2-methyl-3-oxopropanoate ⇌ 2 H+ + NADH + Methylmalonate | cytosol | 1.2.1.3 | - | 10947204, 10989432, 1527093, 16683190, 8120000, 8155713, 8634152, 9787093
(S)-Methylmalonate semialdehyde:oxygen oxidoreductase Valine, leucine and isoleucine degradation EC:1.2.3.1 | Hydrogen peroxide + H+ + Methylmalonate ⇌ H2O + O2 + 2-methyl-3-oxopropanoate | cytosol | 1.2.3.1 | - | 11569919, 16143537
EC:2.3.1.26 | cholesterol + Palmitoyl-CoA (n-C16:0CoA) → CoA + Cholesterol-ester-palm | endoplasmic reticulum | 2.3.1.26 | - | 2760547, 7822296, 9242919
EC:3.1.1.13 | H2O + Cholesterol-ester-palm → H+ + cholesterol + Hexadecanoate (n-C16:0) | endoplasmic reticulum | 3.1.1.13 | - | 11230747, 8112342
EC:2.3.1.26 | cholesterol + (E)-hexadec-2-enoyl-CoA(4-) → CoA + Cholesterol-ester-palmn | endoplasmic reticulum | 2.3.1.26 | - | 2760547, 7822296, 9242919
EC:3.1.1.13 | H2O + Cholesterol-ester-palmn → H+ + cholesterol + palmitoleate | endoplasmic reticulum | 3.1.1.13 | - | 11230747, 8112342
EC:2.3.1.26 | cholesterol + stearoyl-CoA(4-) → CoA + Cholesterol-ester-stea | endoplasmic reticulum | 2.3.1.26 | - | 2760547, 7822296, 9242919
EC:3.1.1.13 | H2O + Cholesterol-ester-stea → cholesterol + stearidonic acid C18:4, n-3 | endoplasmic reticulum | 3.1.1.13 | - | 11230747, 8112342
EC:2.3.1.26 | cholesterol + oleoyl-CoA(4-) → CoA + Cholesterol-ester-ol | endoplasmic reticulum | 2.3.1.26 | - | 2760547, 7822296, 9242919
EC:3.1.1.13 | H2O + Cholesterol-ester-ol → H+ + cholesterol + octadecenoate (n-C18:1) | endoplasmic reticulum | 3.1.1.13 | - | 11230747, 8112342
EC:2.3.1.26 | cholesterol + linoleic coenzyme A → CoA + Cholesterol-ester-lin | endoplasmic reticulum | 2.3.1.26 | - | 2760547, 7822296, 9242919
EC:3.1.1.13 | H2O + Cholesterol-ester-lin → H+ + cholesterol + linoleate | endoplasmic reticulum | 3.1.1.13 | - | 11230747, 8112342
EC:2.3.1.26 | cholesterol + gamma-linolenoyl-CoA(4-) → CoA + Cholesterol-ester-ala | endoplasmic reticulum | 2.3.1.26 | - | 2760547, 7822296, 9242919
EC:3.1.1.13 | H2O + Cholesterol-ester-ala → H+ + cholesterol + alpha-linolenate | endoplasmic reticulum | 3.1.1.13 | - | 11230747, 8112342
EC:2.3.1.26 | cholesterol + gamma-linolenoyl-CoA(4-) → CoA + Cholesterol-ester-gla | endoplasmic reticulum | 2.3.1.26 | - | 2760547, 7822296, 9242919
EC:3.1.1.13 | H2O + Cholesterol-ester-gla → H+ + cholesterol + gamma-linolenate | endoplasmic reticulum | 3.1.1.13 | - | 11230747, 8112342
EC:2.3.1.26 | cholesterol + arachidonoyl-CoA(4-) → CoA + Cholesterol-ester-arach | endoplasmic reticulum | 2.3.1.26 | - | 2760547, 7822296, 9242919
EC:3.1.1.13 | H2O + Cholesterol-ester-arach → arachidonate + H+ + cholesterol | endoplasmic reticulum | 3.1.1.13 | - | 11230747, 8112342
2-Deoxyuridine 5-diphosphate:oxidized-thioredoxin 2-oxidoreductase Pyrimidine metabolism EC:1.17.4.1 | H2O + dADP(3-) + Oxidized thioredoxin → ADP + Reduced thioredoxin | mitochondrion | 1.17.4.1 | - | 5553404, 5671058
NADPH:oxidized-thioredoxin oxidoreductase Pyrimidine metabolism EC:1.8.1.9 | NADP+ + Reduced thioredoxin → H+ + NADPH + Oxidized thioredoxin | mitochondrion | 1.8.1.9 | - | 5553404, 5671058
2-Deoxyuridine 5-diphosphate:oxidized-thioredoxin 2-oxidoreductase Pyrimidine metabolism EC:1.17.4.1 | H2O + dGDP(2-) + Oxidized thioredoxin → GDP + Reduced thioredoxin | mitochondrion | 1.17.4.1 | - | 5553404, 5671058

Subsystem: Unassigned